One subsystem of 82135.84 (emmamglass/bacterialvaginosis_interactions), a genome-scale metabolic model of Fannyhessea vaginae: 7 reactions and 8 genes.
The model file names no subsystems; reactions are grouped by the subsystem or pathway that their identifiers have in BiGG, VMH, KEGG or MetaCyc, so a group may be only a fragment of its pathway.
Identifiers like bco:Bcell_3360 are KEGG genes, often of other species, which seem to stand in for this genome's matching genes.

1. R09800, EC 3.5.4.44
   Ectoine + H2O <-> (2S)-2-acetamido-4-aminobutanoate  (cytosol)
   Genes: bco:Bcell_3360

2. S-Aminomethyldihydrolipoylprotein:(6S)-Tetrahydrofolate Aminomethyltransferase (Ammonia-Forming), EC 2.1.2.10
   S-Aminomethyldihydrolipoylprotein + Tetrahydrofolate <-> Dihydrolipolprotein + NH3 + 5-10-Methylenetetrahydrofolate  (cytosol)
   Genes: ols:Olsu_0937

3. 5,10-Methylenetetrahydrofolate:glycine hydroxymethyltransferase, EC 2.1.2.1
   L-Serine + Tetrahydrofolate <-> H2O + Glycine + 5-10-Methylenetetrahydrofolate  (cytosol)
   Genes: fnc:HMPREF0946_01282

4. Tryptophan Synthase, EC 4.2.1.20
   L-Serine + Indoleglycerol phosphate <-> H2O + L-Tryptophan + Glyceraldehyde3-phosphate  (cytosol)
   Genes: pxv:FXF36_14050 or sri:SELR_10010

5. L-Serine Ammonia-Lyase, EC 4.2.1.13, 4.3.1.17, 4.3.1.19
   L-Serine -> NH3 + Pyruvate  (cytosol)
   Genes: ols:Olsu_1081

6. Aspartate-Semialdehyde Dehydrogenase, EC 1.2.1.11
   4-Phospho-L-aspartate + NADPH + H+ <-> L-Aspartate4-semialdehyde + NADP + Phosphate  (cytosol)
   Genes: kci:CKCE_0405

7. Creatine amidinohydrolase, EC 3.5.3.3
   Creatine + H2O -> Urea + Sarcosine  (cytosol)
   Genes: apm:HIMB5_00002710

Subsystem: Glycine, serine and threonine metabolism